One subsystem of E. coli iJR904 (bioasp/meneco-pp), a genome-scale metabolic model of an organism or community that the file does not name: 101 reactions.
The model file names no subsystems; reactions are grouped by the subsystem or pathway that their identifiers have in BiGG, VMH, KEGG or MetaCyc, so a group may be only a fragment of its pathway.

1. Aerobactin reductase
   2 arbtn-fe3 + Flavin adenine dinucleotide reduced → 2 H+ + 2 Fe2+ + Flavin adenine dinucleotide oxidized + 2 Aerobactin minus Fe3  (cytosol)

2. Iron (Fe+2) transport out via proton antiport (periplasm)
   Fe2+ [cytosol] + H+ [periplasm] → H+ [cytosol] + Fe2+ [periplasm]

3. Iron (II) transport via ABC system (periplasm)
   ATP C10H12N5O13P3 [cytosol] + H2O [cytosol] + Fe2+ [periplasm] → ADP C10H12N5O10P2 [cytosol] + H+ [cytosol] + Phosphate [cytosol] + Fe2+ [cytosol]

4. Iron (II) transport in via proton symport (periplasm)
   Fe2+ [periplasm] + H+ [periplasm] → H+ [cytosol] + Fe2+ [cytosol]

5. Iron (+2) transport in via permease (no H+)
   Fe2+ [periplasm] → Fe2+ [cytosol]

6. Ferroxidase, EC 1.16.3.1
   4 Fe2+ + 4 H+ + O2 → 2 H2O + 4 Iron (Fe3+)  (periplasm)

7. Iron (III) transport via ABC system (periplasm to cytoplasm), EC 3.6.3.30
   ATP C10H12N5O13P3 [cytosol] + H2O [cytosol] + Iron (Fe3+) [periplasm] → ADP C10H12N5O10P2 [cytosol] + H+ [cytosol] + Iron (Fe3+) [cytosol] + Phosphate [cytosol]

8. Aerobactin reductase
   2 arbtn-fe3 + Reduced FMN → 2 H+ + FMN C17H19N4O9P + 2 Fe2+ + 2 Aerobactin minus Fe3  (cytosol)

9. Aerobactin reductase
   2 arbtn-fe3 + Reduced riboflavin → 2 H+ + Riboflavin C17H20N4O6 + 2 Fe2+ + 2 Aerobactin minus Fe3  (cytosol)

10. Aerobactin Fe-loading reaction (spontaneous)
   Aerobactin minus Fe3 + Iron (Fe3+) → arbtn-fe3  (extraorganism)

11. Calcium (Ca+2) transport out via proton antiport (periplasm)
   Calcium [cytosol] + H+ [periplasm] → H+ [cytosol] + Calcium [periplasm]

12. Calcium / sodium antiporter (1:1)
   Calcium [cytosol] + Sodium [periplasm] ⇌ Calcium [periplasm] + Sodium [cytosol]

13. Chloride transport out via proton antiport (2:1) (periplasm)
   H+ [cytosol] + 2 Chloride [periplasm] → 2 Chloride [cytosol] + H+ [periplasm]

14. Coprogen(Fe(III)) reductase
   2 Coprogen + Reduced FMN → 2 H+ + FMN C17H19N4O9P + 2 Fe2+ + 2 cpgn-un  (cytosol)

15. Coprogen unloaded secretion
   cpgn-un [cytosol] + H+ [periplasm] → H+ [cytosol] + cpgn-un [periplasm]

16. Coprogen unloaded secretion (extracellular)
   cpgn-un [periplasm] + H+ [periplasm] → H+ [cytosol] + cpgn-un [extraorganism]

17. Coprogen Fe-loading reaction (spontaneaous)
   cpgn-un + Iron (Fe3+) → Coprogen  (extraorganism)

18. Copper (Cu +1) ABC transporter (periplasm), EC 3.6.3.54
   ATP C10H12N5O13P3 [cytosol] + Cu+ [cytosol] + H2O [cytosol] → ADP C10H12N5O10P2 [cytosol] + H+ [cytosol] + Cu+ [periplasm] + Phosphate [cytosol]

19. Cuprous Oxidase (Cu+1), EC 1.16.3
   4 Cu+ + 4 H+ + O2 → 2 H2O + 4 Copper  (periplasm)

20. Copper transport in via permease (no H+)
   Copper [periplasm] → Copper [cytosol]

21. Copper (Cu+2) ABC transporter (periplasm), EC 3.6.3, 3.6.3.4
   ATP C10H12N5O13P3 [cytosol] + Copper [cytosol] + H2O [cytosol] → ADP C10H12N5O10P2 [cytosol] + H+ [cytosol] + Phosphate [cytosol] + Copper [periplasm]

22. FMNH2-dependent monooxygenase, EC 1.14.14.5
   Reduced FMN + Isethionic acid + O2 → Sulfite + H+ + FMN C17H19N4O9P + Glycolaldehyde + H2O  (cytosol)

23. FMNH2-dependent monooxygenase (ethanesulfonate)
   Ethanesulfonate + Reduced FMN + O2 → Sulfite + H+ + FMN C17H19N4O9P + H2O + Acetaldehyde  (cytosol)

24. FMNH2-dependent monooxygenase (butanesulfonate), EC 1.14.14.5
   Butanesulfonate + Reduced FMN + O2 → Sulfite + H+ + FMN C17H19N4O9P + H2O + Butanal C4H8O  (cytosol)

25. FMNH2-dependent monooxygenase (sulfoacetate)
   Reduced FMN + O2 + Sulfoacetate → Sulfite + H+ + FMN C17H19N4O9P + H2O + Glyoxylate  (cytosol)

26. Iron transport from ferric-dicitrate via ABC system (periplasm)
   ATP C10H12N5O13P3 [cytosol] + H2O [cytosol] + Fe(III)dicitrate [periplasm] → ADP C10H12N5O10P2 [cytosol] + H+ [cytosol] + Iron (Fe3+) [cytosol] + 2 Citrate [cytosol] + Phosphate [cytosol]

27. Ferric 2,3-dihydroxybenzoylserine transport via ABC system (periplasm)
   ATP C10H12N5O13P3 [cytosol] + H2O [cytosol] + Ferric 2,3-dihydroxybenzoylserine [periplasm] → ADP C10H12N5O10P2 [cytosol] + H+ [cytosol] + Ferric 2,3-dihydroxybenzoylserine [cytosol] + Phosphate [cytosol]

28. Release of Fe(III) from ferric 2,3-dihydroxybenzoylserine
   Ferric 2,3-dihydroxybenzoylserine → Iron (Fe3+) + 2,3-dihydroxybenzoylserine  (cytosol)

29. Ferric-dicitrate transport via ABC system (periplasm)
   ATP C10H12N5O13P3 [cytosol] + H2O [cytosol] + Fe(III)hydroxamate [periplasm] → ADP C10H12N5O10P2 [cytosol] + H+ [cytosol] + Fe(III)hydroxamate [cytosol] + Phosphate [cytosol]

30. Fe(III)hydroxamate reductase
   Flavin adenine dinucleotide reduced + 2 Fe(III)hydroxamate → 2 H+ + 2 fe3hox-un + 2 Fe2+ + Flavin adenine dinucleotide oxidized  (cytosol)

31. Fe(III)hydroxamate unloaded secretion
   fe3hox-un [cytosol] + H+ [periplasm] → H+ [cytosol] + fe3hox-un [periplasm]

32. Fe(III)hydroxamate unloaded secretion (extracellular)
   fe3hox-un [periplasm] + H+ [periplasm] → H+ [cytosol] + fe3hox-un [extraorganism]

33. Fe(III) hydroxamate Fe-loading reaction (spontaneaous)
   Iron (Fe3+) + fe3hox-un → Fe(III)hydroxamate  (extraorganism)

34. Fe(III)hydroxamate reductase
   2 Fe(III)hydroxamate + Reduced FMN → 2 H+ + FMN C17H19N4O9P + 2 fe3hox-un + 2 Fe2+  (cytosol)

35. Fe(III)hydroxamate reductase
   2 Fe(III)hydroxamate + Reduced riboflavin → 2 H+ + 2 fe3hox-un + Riboflavin C17H20N4O6 + 2 Fe2+  (cytosol)

36. Ferrichrome transport via ABC system (periplasm), EC 3.6.3.34
   ATP C10H12N5O13P3 [cytosol] + H2O [cytosol] + Ferrichrome [periplasm] → ADP C10H12N5O10P2 [cytosol] + H+ [cytosol] + Phosphate [cytosol] + Ferrichrome [cytosol]

37. Ferrichrome reductase
   Flavin adenine dinucleotide reduced + 2 Ferrichrome → 2 H+ + 2 fecrm-un + 2 Fe2+ + Flavin adenine dinucleotide oxidized  (cytosol)

38. Ferrichrome (minus Fe) secretion (to periplasm)
   fecrm-un [cytosol] + H+ [periplasm] → fecrm-un [periplasm] + H+ [cytosol]

39. Ferrichrome (minus Fe) secretion (to extracellular)
   fecrm-un [periplasm] + H+ [periplasm] → H+ [cytosol] + fecrm-un [extraorganism]

40. Ferrichrome Fe(III)-loading reaction (spontaneous)
   Iron (Fe3+) + fecrm-un → Ferrichrome  (extraorganism)

41. Ferrichrome reductase
   2 Ferrichrome + Reduced FMN → 2 H+ + FMN C17H19N4O9P + 2 fecrm-un + 2 Fe2+  (cytosol)

42. Ferrichrome reductase
   2 Ferrichrome + Reduced riboflavin → 2 H+ + 2 fecrm-un + Riboflavin C17H20N4O6 + 2 Fe2+  (cytosol)

43. Fe-enterobactin transport via ABC system (periplasm), EC 3.6.3.34
   ATP C10H12N5O13P3 [cytosol] + H2O [cytosol] + Fe-enterobactin [periplasm] → ADP C10H12N5O10P2 [cytosol] + H+ [cytosol] + Phosphate [cytosol] + Fe-enterobactin [cytosol]

44. Enterochelin Esterase (Fe containing)
   Fe-enterobactin + 3 H2O → 3 H+ + Iron (Fe3+) + 3 2,3-dihydroxybenzoylserine  (cytosol)

45. Fe-enterobactin reduction (Fe(III)-unloading)
   Flavin adenine dinucleotide reduced + 2 Fe-enterobactin → 2 H+ + 2 Enterochelin + 2 Fe2+ + Flavin adenine dinucleotide oxidized  (cytosol)

46. Enterochelin Esterase, EC 3.1.1
   Enterochelin + 3 H2O → 3 H+ + 3 2,3-dihydroxybenzoylserine  (cytosol)

47. Fe-enterobactin reduction (Fe(III)-unloading)
   2 Fe-enterobactin + Reduced riboflavin → 2 H+ + 2 Enterochelin + Riboflavin C17H20N4O6 + 2 Fe2+  (cytosol)

48. Enterochelin transport (secretion periplasm)
   Enterochelin [periplasm] + H+ [periplasm] → H+ [cytosol] + Enterochelin [extraorganism]

49. Enterobactin Fe(III) binding (spontaneous)
   Enterochelin + Iron (Fe3+) → Fe-enterobactin  (extraorganism)

50. Ferroxamine transport via ABC system (periplasm)
   ATP C10H12N5O13P3 [cytosol] + H2O [cytosol] + Generic ferrioxamine-Fe-III [periplasm] → ADP C10H12N5O10P2 [cytosol] + H+ [cytosol] + Phosphate [cytosol] + Generic ferrioxamine-Fe-III [cytosol]

51. Ferroxamine reductase
   Flavin adenine dinucleotide reduced + 2 Generic ferrioxamine-Fe-III → 2 H+ + 2 feoxam-un + 2 Fe2+ + Flavin adenine dinucleotide oxidized  (cytosol)

52. Ferroxamine (minus Fe3) secretion (to periplasm)
   feoxam-un [cytosol] + H+ [periplasm] → feoxam-un [periplasm] + H+ [cytosol]

53. Ferroxamine (minus Fe3) secretion (to extracellular)
   feoxam-un [periplasm] + H+ [periplasm] → H+ [cytosol] + feoxam-un [extraorganism]

54. Ferroxamine Fe3-loading reaction (spontaneous)
   Iron (Fe3+) + feoxam-un → Generic ferrioxamine-Fe-III  (extraorganism)

55. Ferroxamine reductase
   2 Generic ferrioxamine-Fe-III + Reduced FMN → 2 H+ + FMN C17H19N4O9P + 2 feoxam-un + 2 Fe2+  (cytosol)

56. Ferroxamine reductase
   2 Generic ferrioxamine-Fe-III + Reduced riboflavin → 2 H+ + 2 feoxam-un + Riboflavin C17H20N4O6 + 2 Fe2+  (cytosol)

57. Hydrogen sulfide oxidation
   Hydrogen sulfide + 2 O2 → 2 H+ + Sulfate  (cytosol)

58. Mercury (Hg+2) transport out via proton antiport (periplasm)
   Mercury charged 2 Hg [cytosol] + H+ [periplasm] → H+ [cytosol] + Mercury charged 2 Hg [periplasm]

59. Magnesium (Mg+2) transport in/out via proton antiport (periplasm)
   2 H+ [cytosol] + Magnesium [periplasm] ⇌ 2 H+ [periplasm] + Magnesium [cytosol]

60. Magnesium (+2) transport in via diffusion
   Magnesium [periplasm] → Magnesium [cytosol]

61. Magnesium (Mg+2) ABC transporter (ubtake, periplasm), EC 3.6.3.2
   ATP C10H12N5O13P3 [cytosol] + H2O [cytosol] + Magnesium [periplasm] → ADP C10H12N5O10P2 [cytosol] + H+ [cytosol] + Phosphate [cytosol] + Magnesium [cytosol]

62. Manganese transport in via permease (no H+)
   Manganese [periplasm] → Manganese [cytosol]

63. Molybdate transport via ABC system (periplasm), EC 3.6.3.29
   ATP C10H12N5O13P3 [cytosol] + H2O [cytosol] + Molybdate [periplasm] → ADP C10H12N5O10P2 [cytosol] + Molybdate [cytosol] + H+ [cytosol] + Phosphate [cytosol]

64. Nitrious oxide transport (diffusion)
   Nitrous oxide [periplasm] ⇌ Nitrous oxide [cytosol]

65. Sodium proton antiporter (H:NA is 1.5) (periplasm)
   2 Sodium [cytosol] + 3 H+ [periplasm] → 3 H+ [cytosol] + 2 Sodium [periplasm]

66. Sodium proton antiporter (H:NA is 2) (periplasm)
   Sodium [cytosol] + 2 H+ [periplasm] → 2 H+ [cytosol] + Sodium [periplasm]

67. Sodium transport out via proton antiport (cytoplasm to periplasm)
   Sodium [cytosol] + H+ [periplasm] → H+ [cytosol] + Sodium [periplasm]

68. Ammonia reversible transport (periplasm)
   Ammonium [periplasm] ⇌ Ammonium [cytosol]

69. NO transport (diffusion)
   Nitric oxide [periplasm] ⇌ Nitric oxide [cytosol]

70. O2 transport via diffusion (periplasm)
   O2 [periplasm] ⇌ O2 [cytosol]

71. Phosphate reversible transport via symport (periplasm)
   H+ [periplasm] + Phosphate [periplasm] ⇌ H+ [cytosol] + Phosphate [cytosol]

72. Phosphate transport via ABC system (uptake, periplasm), EC 3.6.3.27
   ATP C10H12N5O13P3 [cytosol] + H2O [cytosol] + Phosphate [periplasm] → ADP C10H12N5O10P2 [cytosol] + H+ [cytosol] + 2 Phosphate [cytosol]

73. Selenate reductase
   Menaquinol 8 + Selenate → Menaquinone 8 + H2O + Selenite  (cytosol)

74. Selenate glutathione reductase
   4 Reduced glutathione + 2 H+ + Selenite → 3 H2O + Oxidized glutathione + Selenodiglutathione  (cytosol)

75. Selenate glutathione reductase II
   Selenodiglutathione + H+ + Nicotinamide adenine dinucleotide phosphate - reduced → Reduced glutathione + Nicotinamide adenine dinucleotide phosphate + Glutathiolselenolate  (cytosol)

76. Selenate glutathione reductase III
   Glutathiolselenolate + Nicotinamide adenine dinucleotide phosphate - reduced → Reduced glutathione + Nicotinamide adenine dinucleotide phosphate + Selenide  (cytosol)

77. Arsenate reductase, EC 1.20.4.1
   Arsenate + 2 Reduced glutathione → H2O + Oxidized glutathione + Arsenite  (cytosol)

78. Selenite transport via proton symport (periplasm)
   H+ [periplasm] + Selenite [periplasm] → H+ [cytosol] + Selenite [cytosol]

79. SO2 transport via diffusion (periplasm)
   Sulfur dioxide [periplasm] ⇌ Sulfur dioxide [cytosol]

80. Sulfate transport in via proton symport (periplasm to cytoplasm)
   H+ [periplasm] + Sulfate [periplasm] → H+ [cytosol] + Sulfate [cytosol]

81. Sulfate transport via ABC system (periplasm), EC 3.6.3.25
   ATP C10H12N5O13P3 [cytosol] + H2O [cytosol] + Sulfate [periplasm] → ADP C10H12N5O10P2 [cytosol] + H+ [cytosol] + Sulfate [cytosol] + Phosphate [cytosol]

82. Thiosulfate transport via ABC system (periplasm), EC 3.6.3.25
   ATP C10H12N5O13P3 [cytosol] + H2O [cytosol] + Thiosulfate [periplasm] → ADP C10H12N5O10P2 [cytosol] + H+ [cytosol] + Phosphate [cytosol] + Thiosulfate [cytosol]

83. Tungstate transport via ABC system (periplasm), EC 3.6.3.55
   ATP C10H12N5O13P3 [cytosol] + H2O [cytosol] + Tungstate [periplasm] → ADP C10H12N5O10P2 [cytosol] + H+ [cytosol] + Tungstate [cytosol] + Phosphate [cytosol]

84. Cadmium (Cd+2) ABC transporter (periplasm), EC 3.6.3.3, 3.6.3.46
   ATP C10H12N5O13P3 [cytosol] + Cadmium [cytosol] + H2O [cytosol] → ADP C10H12N5O10P2 [cytosol] + Cadmium [periplasm] + H+ [cytosol] + Phosphate [cytosol]

85. Cadmium (+2) transport in via permease (no H+)
   Cadmium [periplasm] → Cadmium [cytosol]

86. Cadmium (Cd+2) transport out via proton antiport (periplasm)
   Cadmium [cytosol] + H+ [periplasm] → Cadmium [periplasm] + H+ [cytosol]

87. Cobalt (Co+2) ABC transporter (periplasm)
   ATP C10H12N5O13P3 [cytosol] + Co2+ [cytosol] + H2O [cytosol] → ADP C10H12N5O10P2 [cytosol] + Co2+ [periplasm] + H+ [cytosol] + Phosphate [cytosol]

88. Cobalt transport in via permease (no H+)
   Co2+ [periplasm] → Co2+ [cytosol]

89. Cobalt (Co+2) transport out via proton antiport (periplasm)
   Co2+ [cytosol] + H+ [periplasm] → Co2+ [periplasm] + H+ [cytosol]

90. Potassium ABC transporter (periplasm), EC 3.6.3.10, 3.6.3.12
   ATP C10H12N5O13P3 [cytosol] + H2O [cytosol] + Potassium [periplasm] → ADP C10H12N5O10P2 [cytosol] + H+ [cytosol] + Phosphate [cytosol] + Potassium [cytosol]

91. Potassium transport out via proton antiport (periplasm)
   Potassium [cytosol] + H+ [periplasm] → H+ [cytosol] + Potassium [periplasm]

92. Nickle (Ni+2) ABC transporter (periplasm), EC 3.6.3.24
   ATP C10H12N5O13P3 [cytosol] + H2O [cytosol] + Nickel [cytosol] → ADP C10H12N5O10P2 [cytosol] + H+ [cytosol] + Phosphate [cytosol] + Nickel [periplasm]

93. Nickel (+2) transport in via permease (no H+)
   Nickel [periplasm] → Nickel [cytosol]

94. Nickle (Ni+2) transport out via proton antiport (periplasm)
   Nickel [cytosol] + H+ [periplasm] → H+ [cytosol] + Nickel [periplasm]

95. Nickel transport via ABC system (uptake, periplasm), EC 3.6.3.24
   ATP C10H12N5O13P3 [cytosol] + H2O [cytosol] + Nickel [periplasm] → ADP C10H12N5O10P2 [cytosol] + H+ [cytosol] + Phosphate [cytosol] + Nickel [cytosol]

96. Nitrite transport in via proton symport, reversible (periplasm)
   H+ [periplasm] + Nitrite [periplasm] ⇌ Nitrite [cytosol] + H+ [cytosol]

97. Nitrate transport in via nitrite antiport (periplasm)
   Nitrite [cytosol] + Nitrate [periplasm] → Nitrate [cytosol] + Nitrite [periplasm]

98. Zinc (Zn+2) ABC transporter, efflux (periplasm), EC 3.6.3.5
   ATP C10H12N5O13P3 [cytosol] + H2O [cytosol] + Zinc [cytosol] → ADP C10H12N5O10P2 [cytosol] + H+ [cytosol] + Phosphate [cytosol] + Zinc [periplasm]

99. Zinc transport in via permease (no H+)
   Zinc [periplasm] → Zinc [cytosol]

100. Zinc (Zn+2) transport out via proton antiport (periplasm)
   Zinc [cytosol] + H+ [periplasm] → H+ [cytosol] + Zinc [periplasm]

101. Zinc (Zn+2) transport via ABC system (periplasm), EC 3.6.3.5
   ATP C10H12N5O13P3 [cytosol] + H2O [cytosol] + Zinc [periplasm] → Zinc [cytosol] + ADP C10H12N5O10P2 [cytosol] + H+ [cytosol] + Phosphate [cytosol]

Subsystem: Inorganic Ion Transport and Metabolism